# Carbapenem biosynthesis - Flagellimonas sp. MMG031
KEGG pathway fld00332
Organism: Flagellimonas sp. MMG031 (Prokaryotes > Bacteria > Bacteroidota > Flagellimonas)
Genes are placed on KEGG's reference pathway by orthology. The organism may not use every step.
Only part of this genome's gene assignments is listed here.
Class: Metabolism > Biosynthesis of other secondary metabolites

Reactions:
  L-Glutamate => L-Glutamyl 5-phosphate. ATP + L-Glutamate <=> ADP + L-Glutamyl 5-phosphate (R00239, EC 2.7.2.11). Catalysed by glutamate 5-kinase: proB (ABNE31_04535).
